Transport in Lactiplantibacillus plantarum
Subsystem of Lactobacillus plantarum strain RI-189 (Tjmoutinho/Lactobacillus), a genome-scale metabolic model of Lactiplantibacillus plantarum. It holds 105 reactions and 108 genes.
The model file names no subsystems; reactions are grouped by the subsystem or pathway that their identifiers have in BiGG, VMH, KEGG or MetaCyc, so a group may be only a fragment of its pathway.

- 2 H+ [cytosol] + H2 [cytosol] + Ubiquinone-8 [cytosol] -> 2 H+ [extracellular] + Ubiquinol-8 [cytosol]. hydrogenase (ubiquinone-8: 2 protons) (EC 1.18.99.1), encoded by 1590_._362_._peg_._512.
- H2O [cytosol] + ATP [cytosol] + L-methionine R-oxide [extracellular] -> ADP [cytosol] + Phosphate [cytosol] + H+ [cytosol] + L-methionine R-oxide [cytosol]. L-methionine R-oxide transport via ABC system, encoded by (1590_._362_._peg_._1055 or 1590_._362_._peg_._1124 or 1590_._362_._peg_._34) and (1590_._362_._peg_._1056 or 1590_._362_._peg_._1125 or 1590_._362_._peg_._36).
- H2O [cytosol] + ATP [cytosol] + Pb [cytosol] -> ADP [cytosol] + Phosphate [cytosol] + H+ [cytosol] + Pb [extracellular]. Lead (Pb+2) ABC transporter, encoded by 1590_._362_._peg_._1873 or 1590_._362_._peg_._2026 or 1590_._362_._peg_._2580.
- Glycine [extracellular] + H+ [extracellular] <-> Glycine [cytosol] + H+ [cytosol]. glycine transport in/out via proton symport (EC 2.A.3.1.-), encoded by 1590_._362_._peg_._1224 or 1590_._362_._peg_._2006 or 1590_._362_._peg_._2445.
- H2O [cytosol] + ATP [cytosol] + L-alanylglycine [extracellular] -> ADP [cytosol] + Phosphate [cytosol] + H+ [cytosol] + L-alanylglycine [cytosol]. oligopeptide-transporting ATPase (EC 3.6.3.23, 3.A.1.5.-), encoded by 1590_._362_._peg_._1949 or 1590_._362_._peg_._1947 or 1590_._362_._peg_._1948 or (1590_._362_._peg_._1945 or 1590_._362_._peg_._2877 or 1590_._362_._peg_._329 or 1590_._362_._peg_._330 or 1590_._362_._peg_._418 or 1590_._362_._peg_._458 or 1590_._362_._peg_._86).
- H2O [cytosol] + ATP [cytosol] + ala-L-Thr-L [extracellular] -> ADP [cytosol] + Phosphate [cytosol] + H+ [cytosol] + ala-L-Thr-L [cytosol]. Dipeptide transport via ABC system (ala-thr) (EC 3.A.1.5.-), encoded by 1590_._362_._peg_._1949 or 1590_._362_._peg_._1947 or 1590_._362_._peg_._1948 or (1590_._362_._peg_._1945 or 1590_._362_._peg_._2877 or 1590_._362_._peg_._329 or 1590_._362_._peg_._330 or 1590_._362_._peg_._418 or 1590_._362_._peg_._458 or 1590_._362_._peg_._86).
- H2O [cytosol] + ATP [cytosol] + ala-L-glu-L [extracellular] -> ADP [cytosol] + Phosphate [cytosol] + H+ [cytosol] + ala-L-glu-L [cytosol]. Dipeptide transport via ABC system (ala-glu) (EC 3.A.1.5.-), encoded by 1590_._362_._peg_._1949 or 1590_._362_._peg_._1947 or 1590_._362_._peg_._1948 or (1590_._362_._peg_._1945 or 1590_._362_._peg_._2877 or 1590_._362_._peg_._329 or 1590_._362_._peg_._330 or 1590_._362_._peg_._418 or 1590_._362_._peg_._458 or 1590_._362_._peg_._86).
- Phosphoenolpyruvate [cytosol] + Salicin [extracellular] <-> Pyruvate [cytosol] + Salicin-6P [cytosol]. salicin transport via PEP:Pyr PTS, encoded by (1590_._362_._peg_._1328 or 1590_._362_._peg_._1332 or 1590_._362_._peg_._1765 or 1590_._362_._peg_._1784) and (1590_._362_._peg_._1328 or 1590_._362_._peg_._1332 or 1590_._362_._peg_._1765 or 1590_._362_._peg_._1784) and (1590_._362_._peg_._1328 or 1590_._362_._peg_._1332 or 1590_._362_._peg_._1765 or 1590_._362_._peg_._1784) and 1590_._362_._peg_._1955.
- Phosphoenolpyruvate [cytosol] + GLUM [extracellular] <-> Pyruvate [cytosol] + D-Glucosamine phosphate [cytosol]. D-glucosamine transport via PEP:Pyr PTS, encoded by 1590_._362_._peg_._1955.
- Phosphoenolpyruvate [cytosol] + D-Fructose [extracellular] <-> Pyruvate [cytosol] + D-fructose-1-phosphate [cytosol]. D-fructose transport via PEP:Pyr PTS, encoded by 1590_._362_._peg_._1955 and 1590_._362_._peg_._2147 and 1590_._362_._peg_._2147 and 1590_._362_._peg_._2147.
- Phosphoenolpyruvate [cytosol] + D-Mannitol [extracellular] <-> Pyruvate [cytosol] + D-mannitol-1-phosphate [cytosol]. mannitol transport via PEP:Pyr PTS, encoded by 1590_._362_._peg_._1955 and 1590_._362_._peg_._302 and 1590_._362_._peg_._304 and 1590_._362_._peg_._304.
- Phosphoenolpyruvate [cytosol] + Maltose [extracellular] <-> Pyruvate [cytosol] + maltose-6-phosphate [cytosol]. maltose transport via PEP:Pyr PTS, encoded by 1590_._362_._peg_._1955.
- Phosphoenolpyruvate [cytosol] + Sucrose [extracellular] <-> Pyruvate [cytosol] + 6-Phosphosucrose [cytosol]. sucrose transport via PEP:Pyr PTS, encoded by (1590_._362_._peg_._342 or 1590_._362_._peg_._905) and (1590_._362_._peg_._342 or 1590_._362_._peg_._905) and 1590_._362_._peg_._1955.
- Phosphoenolpyruvate [cytosol] + Dulcose [extracellular] <-> Pyruvate [cytosol] + Galactitol 1-phosphate [cytosol]. Galactitol transport via PEP:Pyr PTS, encoded by 1590_._362_._peg_._1309 and 1590_._362_._peg_._1310 and 1590_._362_._peg_._1955.
- Phosphoenolpyruvate [cytosol] + N-Acetyl-D-glucosamine [extracellular] <-> Pyruvate [cytosol] + N-Acetyl-D-glucosamine 6-phosphate [cytosol]. N-Acetyl-D-glucosamine transport via PEP:Pyr PTS, encoded by (1590_._362_._peg_._1615 or 1590_._362_._peg_._2090) and (1590_._362_._peg_._1615 or 1590_._362_._peg_._2090) and 1590_._362_._peg_._1955.
- Phosphoenolpyruvate [cytosol] + Ursin [extracellular] <-> Pyruvate [cytosol] + Arbutin-6P [cytosol]. arbutin transport via PEP:Pyr PTS, encoded by (1590_._362_._peg_._1328 or 1590_._362_._peg_._1332 or 1590_._362_._peg_._1765 or 1590_._362_._peg_._1784) and (1590_._362_._peg_._1328 or 1590_._362_._peg_._1332 or 1590_._362_._peg_._1765 or 1590_._362_._peg_._1784) and (1590_._362_._peg_._1328 or 1590_._362_._peg_._1332 or 1590_._362_._peg_._1765 or 1590_._362_._peg_._1784) and 1590_._362_._peg_._1955.
- Phosphoenolpyruvate [cytosol] + Sorbitol [extracellular] <-> Pyruvate [cytosol] + Sorbitol 6-phosphate [cytosol]. D-sorbitol transport via PEP:Pyr PTS, encoded by 1590_._362_._peg_._1282 and 1590_._362_._peg_._1284 and 1590_._362_._peg_._1955.
- Phosphoenolpyruvate [cytosol] + D-Mannose [extracellular] <-> Pyruvate [cytosol] + D-mannose-6-phosphate [cytosol]. D-mannose transport via PEP:Pyr PTS, encoded by 1590_._362_._peg_._779 or ((1590_._362_._peg_._777 or 1590_._362_._peg_._782 or 1590_._362_._peg_._783) and (1590_._362_._peg_._777 or 1590_._362_._peg_._782 or 1590_._362_._peg_._783) and 1590_._362_._peg_._1955 and 1590_._362_._peg_._778).
- D-Glucose [extracellular] + Phosphoenolpyruvate [cytosol] <-> Pyruvate [cytosol] + D-glucose-6-phosphate [cytosol]. D-glucose transport via PEP:Pyr PTS, encoded by 1590_._362_._peg_._1955.
- Phosphoenolpyruvate [cytosol] + TRHL [extracellular] <-> Pyruvate [cytosol] + Trehalose 6-phosphate [cytosol]. trehalose transport via PEP:Pyr PTS, encoded by (1590_._362_._peg_._274 or 1590_._362_._peg_._275 or 1590_._362_._peg_._887) and (1590_._362_._peg_._274 or 1590_._362_._peg_._275 or 1590_._362_._peg_._887) and 1590_._362_._peg_._1955.
- Phosphoenolpyruvate [cytosol] + CELB [extracellular] <-> Pyruvate [cytosol] + cellobiose 6-phoshate [cytosol]. cellobiose transport via PEP:Pyr PTS, encoded by ((1590_._362_._peg_._1253 or 1590_._362_._peg_._1345 or 1590_._362_._peg_._1910 or 1590_._362_._peg_._2467 or 1590_._362_._peg_._2470 or 1590_._362_._peg_._258 or 1590_._362_._peg_._291) and 1590_._362_._peg_._1448) or (1590_._362_._peg_._1447 or 1590_._362_._peg_._1911).
- H2O [cytosol] + ATP [cytosol] + Cd2+ [cytosol] -> ADP [cytosol] + Phosphate [cytosol] + H+ [cytosol] + Cd2+ [extracellular]. Cadmium-translocating P-type ATPase (EC 3.6.3.3, 3.6.3.46, 3.A.3.-.-), encoded by 1590_._362_._peg_._1873 or 1590_._362_._peg_._2026 or 1590_._362_._peg_._2580.
- H2O [cytosol] + ATP [cytosol] + Glycerol-3-phosphate [extracellular] -> ADP [cytosol] + Phosphate [cytosol] + H+ [cytosol] + Glycerol-3-phosphate [cytosol]. ATP phosphohydrolase (glycerol-3-phosphate-importing) (EC 3.6.3.20, 7.6.2.j), encoded by 1590_._362_._peg_._178 or 1590_._362_._peg_._179.
- H2O [cytosol] -> H2O [extracellular]. H2Ot5, no gene assigned.
- L-Glutamate [extracellular] + Na+ [extracellular] <-> L-Glutamate [cytosol] + Na+ [cytosol]. Na+/glutamate symport, encoded by 1590_._362_._peg_._2068.
- H2O [cytosol] + ATP [cytosol] + Cys-Gly [extracellular] -> ADP [cytosol] + Phosphate [cytosol] + H+ [cytosol] + Cys-Gly [cytosol]. oligopeptide-transporting ATPase (EC 3.6.3.23, 3.A.1.5.-), encoded by 1590_._362_._peg_._1949 or 1590_._362_._peg_._1947 or 1590_._362_._peg_._1948 or (1590_._362_._peg_._1945 or 1590_._362_._peg_._2877 or 1590_._362_._peg_._329 or 1590_._362_._peg_._330 or 1590_._362_._peg_._418 or 1590_._362_._peg_._458 or 1590_._362_._peg_._86).
- H+ [extracellular] + GLCN [extracellular] <-> H+ [cytosol] + GLCN [cytosol]. D-gluconate transport via proton symport, reversible, encoded by 1590_._362_._peg_._1935.
- NH3 [extracellular] <-> NH3 [cytosol]. Ammonia transport via diffusion, encoded by 1590_._362_._peg_._25.
- H2O [cytosol] + ATP [cytosol] + Fe2+ [extracellular] -> ADP [cytosol] + Phosphate [cytosol] + H+ [cytosol] + Fe2+ [cytosol]. iron (II) transport via ABC system, encoded by 1590_._362_._peg_._2946.
- H2O [cytosol] + ATP [cytosol] + Gly-Met [extracellular] -> ADP [cytosol] + Phosphate [cytosol] + H+ [cytosol] + Gly-Met [cytosol]. oligopeptide-transporting ATPase (EC 3.6.3.23, 3.A.1.5.-), encoded by 1590_._362_._peg_._1949 or 1590_._362_._peg_._1947 or 1590_._362_._peg_._1948 or (1590_._362_._peg_._1945 or 1590_._362_._peg_._2877 or 1590_._362_._peg_._329 or 1590_._362_._peg_._330 or 1590_._362_._peg_._418 or 1590_._362_._peg_._458 or 1590_._362_._peg_._86).
- H2O [cytosol] + ATP [cytosol] + Phosphate [extracellular] <-> ADP [cytosol] + 2 Phosphate [cytosol] + H+ [cytosol]. phosphate-transporting ATPase (EC 3.6.3.27, 3.A.1.7.-, 7.3.2.1), encoded by (1590_._362_._peg_._2508 or 1590_._362_._peg_._2509) and (1590_._362_._peg_._2512 or 1590_._362_._peg_._2522) and 1590_._362_._peg_._2510 and 1590_._362_._peg_._2511.
- H2O [cytosol] + ATP [cytosol] + L-Methionine [extracellular] -> ADP [cytosol] + Phosphate [cytosol] + L-Methionine [cytosol] + H+ [cytosol]. nonpolar-amino-acid-transporting ATPase (EC 3.6.3.22), encoded by (1590_._362_._peg_._1055 or 1590_._362_._peg_._1124 or 1590_._362_._peg_._34) and (1590_._362_._peg_._1056 or 1590_._362_._peg_._1125 or 1590_._362_._peg_._36).
- 0.5 O2 [cytosol] + 2.5 H+ [cytosol] + Ubiquinol-8 [cytosol] -> H2O [cytosol] + 2.5 H+ [extracellular] + Ubiquinone-8 [cytosol]. cytochrome oxidase bo3 (ubiquinol-8: 2.5 protons), encoded by 1590_._362_._peg_._511 and 1590_._362_._peg_._512.
- H2O [cytosol] + ATP [cytosol] + Choline sulfate [extracellular] -> ADP [cytosol] + Phosphate [cytosol] + H+ [cytosol] + Choline sulfate [cytosol]. Choline ABC transport, encoded by 1590_._362_._peg_._1558.
- H2O [cytosol] + ATP [cytosol] + Zn2+ [extracellular] -> ADP [cytosol] + Phosphate [cytosol] + Zn2+ [cytosol] + H+ [cytosol]. zinc transport via ABC system (EC 3.A.1.15.-, 7.2.2.s), encoded by 1590_._362_._peg_._2828.
- H2O [cytosol] + ATP [cytosol] + Choline [extracellular] -> ADP [cytosol] + Phosphate [cytosol] + H+ [cytosol] + Choline [cytosol]. choline transport via ABC system, encoded by 1590_._362_._peg_._1558.
- H2O [cytosol] + ATP [cytosol] + ala-L-asp-L [extracellular] -> ADP [cytosol] + Phosphate [cytosol] + H+ [cytosol] + ala-L-asp-L [cytosol]. oligopeptide-transporting ATPase (EC 3.6.3.23, 3.A.1.5.-), encoded by 1590_._362_._peg_._1949 or 1590_._362_._peg_._1947 or 1590_._362_._peg_._1948 or (1590_._362_._peg_._1945 or 1590_._362_._peg_._2877 or 1590_._362_._peg_._329 or 1590_._362_._peg_._330 or 1590_._362_._peg_._418 or 1590_._362_._peg_._458 or 1590_._362_._peg_._86).
- H2O [cytosol] + ATP [cytosol] + Gly-Phe [extracellular] -> ADP [cytosol] + Phosphate [cytosol] + H+ [cytosol] + Gly-Phe [cytosol]. Gly-Phe ABC transporters (EC 3.A.1.5.-), encoded by 1590_._362_._peg_._1949 or 1590_._362_._peg_._1947 or 1590_._362_._peg_._1948 or (1590_._362_._peg_._1945 or 1590_._362_._peg_._2877 or 1590_._362_._peg_._329 or 1590_._362_._peg_._330 or 1590_._362_._peg_._418 or 1590_._362_._peg_._458 or 1590_._362_._peg_._86).
- H+ [extracellular] + D-Serine [extracellular] <-> H+ [cytosol] + D-Serine [cytosol]. D-serine transport via proton symport (EC 2.A.3.1.-), encoded by 1590_._362_._peg_._1224 or 1590_._362_._peg_._2006 or 1590_._362_._peg_._2445.
- L-Serine [extracellular] + H+ [extracellular] <-> L-Serine [cytosol] + H+ [cytosol]. SERt2 (EC 2.A.42.-.-), encoded by (1590_._362_._peg_._1224 or 1590_._362_._peg_._2006 or 1590_._362_._peg_._2445) or 1590_._362_._peg_._2846.
- H+ [extracellular] + Xylose [extracellular] <-> H+ [cytosol] + Xylose [cytosol]. D-xylose transport in via proton symport, encoded by 1590_._362_._peg_._1847 or 1590_._362_._peg_._217.
- H2O [cytosol] + ATP [cytosol] + Ferrichrome [extracellular] -> ADP [cytosol] + Phosphate [cytosol] + H+ [cytosol] + Ferrichrome [cytosol]. ferrichrome transport via ABC system, encoded by 1590_._362_._peg_._995.
- H2O [cytosol] + ATP [cytosol] + D-Methionine [extracellular] -> ADP [cytosol] + Phosphate [cytosol] + H+ [cytosol] + D-Methionine [cytosol]. D-methionine transport via ABC system (EC 7.4.2.j), encoded by (1590_._362_._peg_._1055 or 1590_._362_._peg_._1124 or 1590_._362_._peg_._34) and (1590_._362_._peg_._1056 or 1590_._362_._peg_._1125 or 1590_._362_._peg_._36).
- H2O [cytosol] + ATP [cytosol] + Butyro-betaine [extracellular] -> ADP [cytosol] + Phosphate [cytosol] + H+ [cytosol] + Butyro-betaine [cytosol]. Butyro-betaine ABC transport, encoded by 1590_._362_._peg_._8 and 1590_._362_._peg_._9 and 1590_._362_._peg_._9.
- H2O [cytosol] + ATP [cytosol] + Gly-Cys [extracellular] -> ADP [cytosol] + Phosphate [cytosol] + H+ [cytosol] + Gly-Cys [cytosol]. Gly-Cys ABC transporters (EC 3.A.1.5.-), encoded by 1590_._362_._peg_._1949 or 1590_._362_._peg_._1947 or 1590_._362_._peg_._1948 or (1590_._362_._peg_._1945 or 1590_._362_._peg_._2877 or 1590_._362_._peg_._329 or 1590_._362_._peg_._330 or 1590_._362_._peg_._418 or 1590_._362_._peg_._458 or 1590_._362_._peg_._86).
- H+ [extracellular] + XAN [extracellular] <-> H+ [cytosol] + XAN [cytosol]. Xanthine ion-coupled transport (EC 2.A.40.-.-), encoded by 1590_._362_._peg_._751.
- H2O [cytosol] + ATP [cytosol] + Gly-Gln [extracellular] -> ADP [cytosol] + Phosphate [cytosol] + H+ [cytosol] + Gly-Gln [cytosol]. oligopeptide-transporting ATPase (EC 3.6.3.23, 3.A.1.5.-), encoded by 1590_._362_._peg_._1949 or 1590_._362_._peg_._1947 or 1590_._362_._peg_._1948 or (1590_._362_._peg_._1945 or 1590_._362_._peg_._2877 or 1590_._362_._peg_._329 or 1590_._362_._peg_._330 or 1590_._362_._peg_._418 or 1590_._362_._peg_._458 or 1590_._362_._peg_._86).
- H+ [extracellular] + Allantoin [extracellular] <-> H+ [cytosol] + Allantoin [cytosol]. allantoin transport in via proton symport, encoded by 1590_._362_._peg_._2034.
- H+ [extracellular] + Riboflavin [extracellular] <-> H+ [cytosol] + Riboflavin [cytosol]. riboflavin transport in via proton symport, encoded by 1590_._362_._peg_._2382.
- H+ [extracellular] + D-Alanine [extracellular] <-> H+ [cytosol] + D-Alanine [cytosol]. D-alanine transport via proton symport (EC 2.A.3.1.-), encoded by (1590_._362_._peg_._1224 or 1590_._362_._peg_._2006 or 1590_._362_._peg_._2445) or (1590_._362_._peg_._1224 or 1590_._362_._peg_._2006 or 1590_._362_._peg_._2445).
- H+ [extracellular] + Cytosine [extracellular] <-> H+ [cytosol] + Cytosine [cytosol]. cytosine transport in via proton symport, encoded by 1590_._362_._peg_._2034.
- L-Malate [extracellular] + Na+ [extracellular] <-> L-Malate [cytosol] + Na+ [cytosol]. Na+/malate symporter, encoded by 1590_._362_._peg_._126 or 1590_._362_._peg_._532.
- 2-Oxoglutarate [cytosol] + L-Malate [extracellular] <-> 2-Oxoglutarate [extracellular] + L-Malate [cytosol]. a-ketoglutarate/malate translocator, extracellular, encoded by 1590_._362_._peg_._543.
- 2-Oxoglutarate [extracellular] + H+ [extracellular] <-> 2-Oxoglutarate [cytosol] + H+ [cytosol]. Transport of a-ketoglutarate, extracellular (EC 2.A.1.6.-), encoded by 1590_._362_._peg_._126 or 1590_._362_._peg_._532.
- H+ [extracellular] + L-Malate [extracellular] <-> H+ [cytosol] + L-Malate [cytosol]. Maltose permease MAL31 (EC 2.A.56.-.-), encoded by 1590_._362_._peg_._126 or 1590_._362_._peg_._532.
- H+ [extracellular] + Thiamin [extracellular] <-> H+ [cytosol] + Thiamin [cytosol]. Thiamine transporter, encoded by 1590_._362_._peg_._2034.
- H+ [extracellular] + L-Lactate [extracellular] <-> H+ [cytosol] + L-Lactate [cytosol]. L-lactate reversible transport via proton symport, encoded by 1590_._362_._peg_._2442.
- L-Lysine [extracellular] + H+ [extracellular] <-> L-Lysine [cytosol] + H+ [cytosol]. L-lysine reversible transport via proton symport, encoded by 1590_._362_._peg_._607.
- H2O [cytosol] + ATP [cytosol] + BET [extracellular] -> ADP [cytosol] + Phosphate [cytosol] + H+ [cytosol] + BET [cytosol]. Glycine betaine transport via ABC system (EC 3.A.1.12.-), encoded by (1590_._362_._peg_._8 and 1590_._362_._peg_._9 and 1590_._362_._peg_._9) or 1590_._362_._peg_._8.
- H2O [cytosol] + ATP [cytosol] + Gly-Tyr [extracellular] -> ADP [cytosol] + Phosphate [cytosol] + H+ [cytosol] + Gly-Tyr [cytosol]. Gly-Try ABC transporters (EC 3.A.1.5.-), encoded by 1590_._362_._peg_._1949 or 1590_._362_._peg_._1947 or 1590_._362_._peg_._1948 or (1590_._362_._peg_._1945 or 1590_._362_._peg_._2877 or 1590_._362_._peg_._329 or 1590_._362_._peg_._330 or 1590_._362_._peg_._418 or 1590_._362_._peg_._458 or 1590_._362_._peg_._86).
- H2O [cytosol] + ATP [cytosol] + fe3 [extracellular] -> ADP [cytosol] + Phosphate [cytosol] + H+ [cytosol] + fe3 [cytosol]. ATP phosphohydrolase (ferric-ion-transporting) (EC 3.6.3.30, 7.2.2.e), no gene assigned.
- H+ [cytosol] + Na+ [extracellular] <-> H+ [extracellular] + Na+ [cytosol]. Proton sodium antiport, encoded by (1590_._362_._peg_._2075 or 1590_._362_._peg_._2570) or (1590_._362_._peg_._1781 or 1590_._362_._peg_._430 or 1590_._362_._peg_._674 or 1590_._362_._peg_._724) or (1590_._362_._peg_._1781 or 1590_._362_._peg_._430 or 1590_._362_._peg_._674 or 1590_._362_._peg_._724).
- Mn2+ [extracellular] + H+ [extracellular] -> Mn2+ [cytosol] + H+ [cytosol]. manganese transport in via proton symport (EC 2.A.55.-.-), encoded by 1590_._362_._peg_._1636 or 1590_._362_._peg_._205 or 1590_._362_._peg_._268.
- Co2+ [cytosol] <-> Co2+ [extracellular]. cobalt transport in/out via permease (no H+), encoded by 1590_._362_._peg_._2808.
- H2O [cytosol] + ATP [cytosol] + ARSENOBETAINE [extracellular] -> ADP [cytosol] + Phosphate [cytosol] + H+ [cytosol] + ARSENOBETAINE [cytosol]. arsenobetaine transport in via ABC system, encoded by 1590_._362_._peg_._8 and 1590_._362_._peg_._9 and 1590_._362_._peg_._9.
- H2O [cytosol] + ATP [cytosol] + L-Methionine S-oxide [extracellular] -> ADP [cytosol] + Phosphate [cytosol] + H+ [cytosol] + L-Methionine S-oxide [cytosol]. L-methionine S-oxide transport via ABC system, encoded by (1590_._362_._peg_._1055 or 1590_._362_._peg_._1124 or 1590_._362_._peg_._34) and (1590_._362_._peg_._1056 or 1590_._362_._peg_._1125 or 1590_._362_._peg_._36).
- H2O [cytosol] + ATP [cytosol] + Hg2+ [cytosol] -> ADP [cytosol] + Phosphate [cytosol] + H+ [cytosol] + Hg2+ [extracellular]. Mercury (Hg+2) ABC transporter, encoded by 1590_._362_._peg_._1873 or 1590_._362_._peg_._2026 or 1590_._362_._peg_._2580.
- H2O [cytosol] + ATP [cytosol] + Ala-Leu [extracellular] -> ADP [cytosol] + Phosphate [cytosol] + H+ [cytosol] + Ala-Leu [cytosol]. oligopeptide-transporting ATPase (EC 3.6.3.23, 3.A.1.5.-), encoded by 1590_._362_._peg_._1949 or 1590_._362_._peg_._1947 or 1590_._362_._peg_._1948 or (1590_._362_._peg_._1945 or 1590_._362_._peg_._2877 or 1590_._362_._peg_._329 or 1590_._362_._peg_._330 or 1590_._362_._peg_._418 or 1590_._362_._peg_._458 or 1590_._362_._peg_._86).
- H2O [cytosol] + ATP [cytosol] + gly-asp-L [extracellular] -> ADP [cytosol] + Phosphate [cytosol] + H+ [cytosol] + gly-asp-L [cytosol]. oligopeptide-transporting ATPase (EC 3.6.3.23), encoded by 1590_._362_._peg_._1949 or 1590_._362_._peg_._1947 or 1590_._362_._peg_._1948 or (1590_._362_._peg_._1945 or 1590_._362_._peg_._2877 or 1590_._362_._peg_._329 or 1590_._362_._peg_._330 or 1590_._362_._peg_._418 or 1590_._362_._peg_._458 or 1590_._362_._peg_._86).
- 0.5 O2 [cytosol] + 2 H+ [cytosol] + Menaquinol 8 [cytosol] -> H2O [cytosol] + 2 H+ [extracellular] + Menaquinone 8 [cytosol]. cytochrome oxidase bd (menaquinol-8: 2 protons), encoded by 1590_._362_._peg_._512 or 1590_._362_._peg_._511.
- H2O [cytosol] + ATP [cytosol] + D-Ribose [extracellular] -> ADP [cytosol] + Phosphate [cytosol] + H+ [cytosol] + D-Ribose [cytosol]. monosaccharide-transporting ATPase (EC 3.6.3.17), encoded by 1590_._362_._peg_._1278.
- H+ [extracellular] + HYXN [extracellular] <-> H+ [cytosol] + HYXN [cytosol]. Hypoxanthine ion-coupled transport, encoded by 1590_._362_._peg_._637 or 1590_._362_._peg_._753.
- H2O [cytosol] + ATP [cytosol] + crotonobetaine [extracellular] -> ADP [cytosol] + Phosphate [cytosol] + H+ [cytosol] + crotonobetaine [cytosol]. Crotono-betaine ABC transport, encoded by 1590_._362_._peg_._8 and 1590_._362_._peg_._9 and 1590_._362_._peg_._9.
- H2O [cytosol] + ATP [cytosol] + gly-pro-L [extracellular] -> ADP [cytosol] + Phosphate [cytosol] + H+ [cytosol] + gly-pro-L [cytosol]. Dipeptide transport via ABC system (gly-pro-L) (EC 3.A.1.5.-), encoded by 1590_._362_._peg_._1949 or 1590_._362_._peg_._1947 or 1590_._362_._peg_._1948 or (1590_._362_._peg_._1945 or 1590_._362_._peg_._2877 or 1590_._362_._peg_._329 or 1590_._362_._peg_._330 or 1590_._362_._peg_._418 or 1590_._362_._peg_._458 or 1590_._362_._peg_._86).
- H2O [cytosol] + ATP [cytosol] + Gly-Leu [extracellular] -> ADP [cytosol] + Phosphate [cytosol] + H+ [cytosol] + Gly-Leu [cytosol]. Gly-Leu ABC transporters (EC 3.A.1.5.-), encoded by 1590_._362_._peg_._1949 or 1590_._362_._peg_._1947 or 1590_._362_._peg_._1948 or (1590_._362_._peg_._1945 or 1590_._362_._peg_._2877 or 1590_._362_._peg_._329 or 1590_._362_._peg_._330 or 1590_._362_._peg_._418 or 1590_._362_._peg_._458 or 1590_._362_._peg_._86).
- H2O [cytosol] + ATP [cytosol] + BIOT [extracellular] -> ADP [cytosol] + Phosphate [cytosol] + H+ [cytosol] + BIOT [cytosol]. Biotin ABC transporter, encoded by 1590_._362_._peg_._40.
- H2O [cytosol] + ATP [cytosol] + Mn2+ [extracellular] -> ADP [cytosol] + Phosphate [cytosol] + Mn2+ [cytosol] + H+ [cytosol]. ABC-type manganese permease complex (EC 3.6.3.35, 3.A.1.15.-, 7.2.2.c), encoded by 1590_._362_._peg_._535 and 1590_._362_._peg_._536 and 1590_._362_._peg_._537.
- O2 [extracellular] <-> O2 [cytosol]. O2 transport via diffusion, no gene assigned.
- H2O [cytosol] + ATP [cytosol] + gly-glu-L [extracellular] -> ADP [cytosol] + Phosphate [cytosol] + H+ [cytosol] + gly-glu-L [cytosol]. Dipeptide transport via ABC system (gly-glu), encoded by 1590_._362_._peg_._1949 or 1590_._362_._peg_._1947 or 1590_._362_._peg_._1948 or (1590_._362_._peg_._1945 or 1590_._362_._peg_._2877 or 1590_._362_._peg_._329 or 1590_._362_._peg_._330 or 1590_._362_._peg_._418 or 1590_._362_._peg_._458 or 1590_._362_._peg_._86).
- H2O [cytosol] + ATP [cytosol] + Ala-Gln [extracellular] -> ADP [cytosol] + Phosphate [cytosol] + H+ [cytosol] + Ala-Gln [cytosol]. oligopeptide-transporting ATPase (EC 3.6.3.23, 3.A.1.5.-), encoded by 1590_._362_._peg_._1949 or 1590_._362_._peg_._1947 or 1590_._362_._peg_._1948 or (1590_._362_._peg_._1945 or 1590_._362_._peg_._2877 or 1590_._362_._peg_._329 or 1590_._362_._peg_._330 or 1590_._362_._peg_._418 or 1590_._362_._peg_._458 or 1590_._362_._peg_._86).
- H+ [extracellular] + Uracil [extracellular] <-> H+ [cytosol] + Uracil [cytosol]. Uracil permease (EC 2.A.40.-.-), encoded by 1590_._362_._peg_._2034 or 1590_._362_._peg_._1107.
- H2O [cytosol] + ATP [cytosol] + L-Glutamine [extracellular] -> ADP [cytosol] + Phosphate [cytosol] + L-Glutamine [cytosol] + H+ [cytosol]. ATP phosphohydrolase (polar-amino-acid-importing) (EC 3.6.3.21, 7.4.2.1), encoded by 1590_._362_._peg_._1759.
- H2O [cytosol] + ATP [cytosol] + met-L-ala-L [extracellular] -> ADP [cytosol] + Phosphate [cytosol] + H+ [cytosol] + met-L-ala-L [cytosol]. Dipeptide transport via ABC system (met-ala) (EC 3.A.1.5.-), encoded by 1590_._362_._peg_._1949 or 1590_._362_._peg_._1947 or 1590_._362_._peg_._1948 or (1590_._362_._peg_._1945 or 1590_._362_._peg_._2877 or 1590_._362_._peg_._329 or 1590_._362_._peg_._330 or 1590_._362_._peg_._418 or 1590_._362_._peg_._458 or 1590_._362_._peg_._86).
- H2O [cytosol] + ATP [cytosol] + gly-asn-L [extracellular] -> ADP [cytosol] + Phosphate [cytosol] + H+ [cytosol] + gly-asn-L [cytosol]. Dipeptide transport via ABC system (gly-asn) (EC 3.A.1.5.-), encoded by 1590_._362_._peg_._1949 or 1590_._362_._peg_._1947 or 1590_._362_._peg_._1948 or (1590_._362_._peg_._1945 or 1590_._362_._peg_._2877 or 1590_._362_._peg_._329 or 1590_._362_._peg_._330 or 1590_._362_._peg_._418 or 1590_._362_._peg_._458 or 1590_._362_._peg_._86).
- K+ [extracellular] <-> K+ [cytosol]. Potassium uptake (EC 1.A.1.-.-), encoded by 1590_._362_._peg_._1205.
- H2O [cytosol] + ATP [cytosol] + Ala-His [extracellular] -> ADP [cytosol] + Phosphate [cytosol] + H+ [cytosol] + Ala-His [cytosol]. oligopeptide-transporting ATPase (EC 3.6.3.23, 3.A.1.5.-), encoded by 1590_._362_._peg_._1949 or 1590_._362_._peg_._1947 or 1590_._362_._peg_._1948 or (1590_._362_._peg_._1945 or 1590_._362_._peg_._2877 or 1590_._362_._peg_._329 or 1590_._362_._peg_._330 or 1590_._362_._peg_._418 or 1590_._362_._peg_._458 or 1590_._362_._peg_._86).
- H2O [cytosol] + ATP [cytosol] + Thiamin [extracellular] -> ADP [cytosol] + Phosphate [cytosol] + H+ [cytosol] + Thiamin [cytosol]. thiamine transport via ABC system (EC 7.6.2.p), encoded by 1590_._362_._peg_._314 and 1590_._362_._peg_._315.
- CO2 [extracellular] <-> CO2 [cytosol]. CO2 transporter via diffusion, no gene assigned.
- Ca2+ [extracellular] + H+ [cytosol] -> Ca2+ [cytosol] + H+ [extracellular]. calcium transport in/out via proton antiporter (EC 2.A.19.-.-), no gene assigned.
- H+ [extracellular] + L-Isoleucine [extracellular] -> H+ [cytosol] + L-Isoleucine [cytosol]. Branched chain amino acid:H+ symporter (Isoleucine), no gene assigned.
- H2O [cytosol] + ATP [cytosol] + Heme [extracellular] -> ADP [cytosol] + Phosphate [cytosol] + Heme [cytosol] + H+ [cytosol]. Heme transport via ABC system, no gene assigned.
- H+ [extracellular] + ocdca [extracellular] -> H+ [cytosol] + ocdca [cytosol]. Octadecanoate transport via proton symport, no gene assigned.
- Nicotinamide ribonucleotide [extracellular] -> Nicotinamide ribonucleotide [cytosol]. NMN permease, no gene assigned.
- Cl- [extracellular] -> Cl- [cytosol]. chlorideion transport out via diffusion, no gene assigned.
- H2O [cytosol] + ATP [cytosol] + Spermidine [extracellular] -> ADP [cytosol] + Phosphate [cytosol] + H+ [cytosol] + Spermidine [cytosol]. spermidine transport via ABC system (EC 3.6.3.31), no gene assigned.
- Lanosterol [extracellular] -> Lanosterol [cytosol]. ATP-dependent permease AUS1, no gene assigned.
- H+ [extracellular] + Folate [extracellular] -> H+ [cytosol] + Folate [cytosol]. folate transport via proton simport, no gene assigned.
- Sulfate [extracellular] + H+ [extracellular] -> Sulfate [cytosol] + H+ [cytosol]. sulfate transport in via proton symport (EC 2.A.53.-.-), no gene assigned.
- H+ [extracellular] + L-Valine [extracellular] -> H+ [cytosol] + L-Valine [cytosol]. L-valine transport in via proton symport, no gene assigned.
- PAN [extracellular] + Na+ [extracellular] -> PAN [cytosol] + Na+ [cytosol]. Pantothenate sodium symporter, no gene assigned.
- Menaquinone 7 [extracellular] -> Menaquinone 7 [cytosol]. Menaquinone transport, no gene assigned.
- H2O [cytosol] + ATP [cytosol] + Cu2+ [extracellular] -> ADP [cytosol] + Phosphate [cytosol] + Cu2+ [cytosol] + H+ [cytosol]. Copper transport via ABC system, encoded by 1590_._362_._peg_._1873 or 1590_._362_._peg_._2026 or 1590_._362_._peg_._2580.
- H2O [cytosol] + ATP [cytosol] + Cu2+ [cytosol] -> ADP [cytosol] + Phosphate [cytosol] + Cu2+ [extracellular] + H+ [cytosol]. Copper-transporting ATPase (EC 3.6.3.-, 3.6.3.4, 3.A.3.-.-), encoded by 1590_._362_._peg_._1873 or 1590_._362_._peg_._2026 or 1590_._362_._peg_._2580.
- H2O [cytosol] + ATP [cytosol] + Mg [extracellular] -> ADP [cytosol] + Phosphate [cytosol] + H+ [cytosol] + Mg [cytosol]. Mg2+-importing ATPase (EC 3.6.3.2, 7.2.2.m), no gene assigned.
- Mg [cytosol] <-> Mg [extracellular]. magnesium transport in/out via permease (no H+) (EC 1.A.35.-.-), encoded by 1590_._362_._peg_._2808.